Butanoate metabolism in Grimontia hollisae ATCC 33564
Subsystem of EMBL GEMs Grimontia hollisae ATCC 33564, a genome-scale metabolic model of Grimontia hollisae ATCC 33564. It holds 3 reactions and 2 genes.
The model file names no subsystems; reactions are grouped by the subsystem or pathway that their identifiers have in BiGG, VMH, KEGG or MetaCyc, so a group may be only a fragment of its pathway.

1. Acetoin dehydrogenase, EC 1.1.1.303
   Nicotinamide adenine dinucleotide + R Acetoin => H+ + Nicotinamide adenine dinucleotide - reduced + Diacetyl  (cytosol)
   Genes: AL542_RS16665

2. Acetoin dehydrogenase
   Nicotinamide adenine dinucleotide phosphate + R Acetoin => H+ + Nicotinamide adenine dinucleotide phosphate - reduced + Diacetyl  (cytosol)
   Genes: AL542_RS16665

3. HCO3 equilibration reaction, EC 4.2.1.1
   CO2 + H2O <=> H+ + Bicarbonate  (cytosol)
   Genes: can (can also be spontaneous)